NAD metabolism in Desulfovibrio desulfuricans subsp desulfuricans str ATCC 27774
Subsystem of AGORA2 Desulfovibrio desulfuricans subsp desulfuricans str ATCC 27774, a genome-scale metabolic model of Desulfovibrio desulfuricans subsp desulfuricans str ATCC 27774, version 2.01. It holds 17 reactions and 24 genes.

1. L-aspartate oxidase (ASPO1), EC 1.4.3.16
   L-aspartate + H2O + O2 -> Hydrogen peroxide + Ammonium + Oxaloacetate  (cytosol)
   Genes: DDES_RS04230 or WP_012624439.1

2. L-aspartate oxidase (ASPO5), EC 1.4.3.16
   L-aspartate + Fumarate -> H+ + Iminoaspartate + Succinate  (cytosol)

3. quinolinate synthase (QULNS), EC 4.1.99.-
   Dihydroxyacetone phosphate + Iminoaspartate -> 2 H2O + phosphate + quinolinate(2-)  (cytosol)
   Genes: 525146.4.934.peg

4. Nicotinate-Nucleotide Diphosphorylase (Carboxylating) (NNDPR), EC 2.4.2.19
   2 H+ + 5-Phospho-alpha-D-ribose 1-diphosphate + quinolinate(2-) -> CO2 + Nicotinate D-ribonucleotide + Diphosphate  (cytosol)
   Genes: 525146.4.935.peg

5. Nicotinate-Nucleotide Adenylyltransferase (NNATr), EC 2.7.7.1, 2.7.7.18
   ATP + H+ + Nicotinate D-ribonucleotide -> Deamino-NAD+ + Diphosphate  (cytosol)
   Genes: 525146.4.505.peg

6. NAD synthase (nh3) (NADS1), EC 6.3.1.5, 6.3.5.1
   ATP + Deamino-NAD+ + Ammonium -> AMP + H+ + NAD+ + Diphosphate  (cytosol)
   Genes: 525146.4.871.peg

7. NAD Synthase (Glutamine-Hydrolysing) (NADS2), EC 6.3.5.1
   ATP + Deamino-NAD+ + L-glutamine + H2O -> AMP + L-glutamate + H+ + NAD+ + Diphosphate  (cytosol)
   Genes: DDES_RS03960 or (WP_012624608.1 or WP_012625533.1)

8. Nicotinate-nucleotide dimethylbenzimidazole phosphoribosyltransferase (NNDMBRT), EC 2.4.2.21
   5,6-Dimethylbenzimidazole + Nicotinate D-ribonucleotide -> N1-(5-Phospho-alpha-D-ribosyl)-5,6-dimethylbenzimidazole + H+ + Nicotinate  (cytosol)
   Genes: WP_049757398.1 or DDES_RS04710

9. NAPRTase (NAPRT), EC 2.4.2.11
   H+ + Nicotinate + 5-Phospho-alpha-D-ribose 1-diphosphate -> Nicotinate D-ribonucleotide + Diphosphate  (cytosol)

10. nucleotide phosphatase (NP1_r), EC 2.4.2.1
   H+ + Nicotinate + alpha-D-Ribose 1-phosphate <-> Nicotinate D-ribonucleoside + phosphate  (cytosol)
   Genes: (DDES_RS02420 or DDES_RS05470) or WP_012624101.1

11. L-aspartate oxidase (ASPO6), EC 1.4.3.16
   L-aspartate + O2 -> Hydrogen peroxide + H+ + Iminoaspartate  (cytosol)
   Genes: 525146.4.933.peg

12. NAD Kinase (NADK), EC 2.7.1.23
   ATP + NAD+ -> ADP + H+ + NADP+  (cytosol)
   Genes: DDES_RS06760

13. NAD kinase (dTTP) (NADK2), EC 2.7.1.23
   dTTP + NAD+ -> dTDP + H+ + NADP+  (cytosol)
   Genes: DDES_RS06760

14. nicotinamide-nucleotide adenylyltransferase (NMNAT), EC 2.7.7.1, 2.7.7.18
   ATP + H+ + NMN -> NAD+ + Diphosphate  (cytosol)
   Genes: DDES_RS02300

15. NMN phosphatase (NMNPH), EC 3.1.3.2
   ADP + H+ + NMN -> ATP + N-Ribosylnicotinamide  (cytosol)
   Genes: DDES_RS01895

16. Purine-Nucleoside Phosphorylase (PNP), EC 2.4.2.-, 2.4.2.1
   phosphate + N-Ribosylnicotinamide <-> H+ + Nicotinamide + alpha-D-Ribose 1-phosphate  (cytosol)
   Genes: (DDES_RS05470 or DDES_RS02420) or WP_012624101.1

17. NAD(P) transhydrogenase (B-specific) (THD1), EC 1.6.1.1
   NAD+ + NADPH <-> NADH + NADP+  (cytosol)
   Genes: (DDES_RS01140 or DDES_RS00925 or DDES_RS00920 or DDES_RS01145) or (DDES_RS01150 or DDES_RS00930)

Genes: DDES_RS04230, WP_012624439.1, 525146.4.933.peg, DDES_RS06760, 525146.4.871.peg, DDES_RS03960, WP_012624608.1, WP_012625533.1, DDES_RS02300, DDES_RS01895, 525146.4.505.peg, WP_049757398.1, DDES_RS04710, 525146.4.935.peg, DDES_RS02420, DDES_RS05470, WP_012624101.1, 525146.4.934.peg, DDES_RS01140, DDES_RS00925, DDES_RS00920, DDES_RS01145, DDES_RS01150, DDES_RS00930